# Degradation of aromatic compounds - Intestinibacillus sp. NTUH-41-i26
KEGG pathway int01220
Organism: Intestinibacillus sp. NTUH-41-i26 (Prokaryotes > Bacteria > Clostridia > Intestinibacillus)
Projected from a reference pathway through KEGG orthologs, so not all of it need apply to this organism.
Class: Pathway map

Reactions
* 4-Methylbenzyl alcohol => p-Tolualdehyde. 4-Methylbenzyl alcohol + NAD+ <=> p-Tolualdehyde + NADH + H+ (R05282, EC 1.1.1.90). Catalysed by aryl-alcohol dehydrogenase: RX717_01945, RX717_03450.
* 2-Methylbenzyl alcohol => 2-Methylbenzaldehyde. 2-Methylbenzyl alcohol + NAD+ <=> 2-Methylbenzaldehyde + NADH + H+ (R05348, EC 1.1.1.90). Catalysed by aryl-alcohol dehydrogenase: RX717_01945, RX717_03450.
* 3-Methylbenzyl alcohol => 3-Methylbenzaldehyde. 3-Methylbenzyl alcohol + NAD+ <=> 3-Methylbenzaldehyde + NADH + H+ (R05347, EC 1.1.1.90). Catalysed by aryl-alcohol dehydrogenase: RX717_01945, RX717_03450.
* Benzyl alcohol => Benzaldehyde. Benzyl alcohol + NAD+ <=> Benzaldehyde + NADH + H+ (R01763, EC 1.1.1.90). Catalysed by aryl-alcohol dehydrogenase: RX717_01945, RX717_03450.
* 2-Carboxy-2,5-dihydro-5-oxofuran-2-acetate => 2-Oxo-2,3-dihydrofuran-5-acetate. 2-Carboxy-2,5-dihydro-5-oxofuran-2-acetate <=> 2-Oxo-2,3-dihydrofuran-5-acetate + CO2 (R03470, EC 4.1.1.44). Catalysed by 4-carboxymuconolactone decarboxylase: RX717_06140.
